Path2Models BMID000000142118: Benzoate degradation
Organism: Sinorhizobium meliloti GR4
15 reactions and 26 genes.
The model assigns no subsystems; reactions are grouped by the KEGG pathway of their KEGG reaction, so a group may be only a fragment of its pathway. Arrows are two-way because the pipeline did not curate directions.

- H2O + crotonoyl-CoA(4-) <=> (S)-3-hydroxybutanoyl-CoA(4-) in the intracellular. (S)-3-Hydroxybutanoyl-CoA hydro-lyase (EC 4.2.1.-, 4.2.1.116, 4.2.1.17, 4.2.1.55), encoded by C770_GR4Chr0375 or C770_GR4Chr0529 or C770_RS26610 [C770_GR4pD0172].
- H(+) + acetoacetyl-CoA(4-) + NADPH <=> (S)-3-hydroxybutanoyl-CoA(4-) + NADP(+) in the intracellular. (S)-3-Hydroxybutanoyl-CoA:NADP+ oxidoreductase (EC 1.1.1.157, 1.1.1.35), encoded by C770_GR4Chr2757 or C770_GR4Chr0529.
- H2O + 3,4-dihydroxybenzoate + NADP(+) <=> H(+) + 4-hydroxybenzoate + dioxygen + NADPH in the intracellular. 4-hydroxybenzoate,NADPH:oxygen oxidoreductase (3-hydroxylating) (EC 1.14.13.2, 1.14.13.33), encoded by C770_RS26395 [C770_GR4pD0129].
- H2O + 3,4-dihydroxybenzoate + NAD(+) <=> H(+) + NADH(2-) + 4-hydroxybenzoate + dioxygen in the intracellular. 4-hydroxybenzoate,NADH:oxygen oxidoreductase (3-hydroxylating) (EC 1.14.13.33), encoded by C770_RS26395 [C770_GR4pD0129].
- H(+) + NADH(2-) + benzene + dioxygen <=> cis-1,2-dihydrobenzene-1,2-diol + NAD(+) in the intracellular. benzene,NADH:oxygene 1,2-oxidoreductase (EC 1.14.12.3), encoded by C770_GR4Chr2628 or C770_RS30845 [C770_GR4pD1029].
- 2 H(+) + 3-carboxy-cis,cis-muconate(3-) <=> 3,4-dihydroxybenzoate + dioxygen in the intracellular. Protocatechuate:oxygen 3,4-oxidoreductase (decyclizing) (EC 1.13.11.3), encoded by C770_RS26425 [C770_GR4pD0135] or C770_RS26430 [C770_GR4pD0136].
- CoA + acetoacetyl-CoA(4-) <=> 2 acetyl-CoA(4-) in the intracellular. Acetyl-CoA:acetyl-CoA C-acetyltransferase (EC 2.3.1.16, 2.3.1.9), encoded by C770_GR4Chr0530 or C770_GR4Chr0885 or C770_GR4Chr1732 or C770_GR4Chr3357 or C770_RS21795 [C770_GR4pC0585].
- pyruvate + oxaloacetate <=> 2-hydroxy-4-oxobutane-1,2,4-tricarboxylate in the intracellular. 4-carboxy-4-hydroxy-2-oxoadipate oxaloacetate-lyase (pyruvate-forming) (EC 4.1.3.17, 4.1.3.-), encoded by C770_GR4Chr1816 or C770_RS17200 [C770_GR4pA045].
- (1E)-4-oxobut-1-ene-1,2,4-tricarboxylate + H2O <=> 2-hydroxy-4-oxobutane-1,2,4-tricarboxylate in the intracellular. R04399 (EC 4.2.1.-, 4.2.1.83), encoded by C770_GR4Chr1815.
- 2 pyruvate <=> 4-hydroxy-4-methyl-2-oxoglutarate(2-) in the intracellular. 4-hydroxy-4-methyl-2-oxoglutarate pyruvate-lyase (pyruvate-forming) (EC 4.1.3.17), encoded by C770_GR4Chr1816 or C770_RS17200 [C770_GR4pA045].
- H(+) + 3-carboxy-cis,cis-muconate(3-) <=> 2-(carboxylatomethyl)-5-oxo-2,5-dihydro-2-furoate(2-) in the intracellular. 2-Carboxy-2,5-dihydro-5-oxofuran-2-acetate lyase (decyclizing) (EC 5.5.1.2), encoded by C770_RS26435 [C770_GR4pD0137].
- H(+) + 2-(carboxylatomethyl)-5-oxo-2,5-dihydro-2-furoate(2-) <=> CO(2) + 5-oxo-4,5-dihydro-2-furylacetate in the intracellular. 4-Carboxymuconolactone carboxy-lyase (EC 4.1.1.44), encoded by C770_RS17365 [C770_GR4pA079] or C770_RS26420 [C770_GR4pD0134].
- H2O + 5-oxo-4,5-dihydro-2-furylacetate <=> H(+) + 3-oxoadipate in the intracellular. 4-carboxymethylbut-3-en-4-olide enol-lactonohydrolase (EC 3.1.1.24), encoded by C770_RS26415 [C770_GR4pD0133].
- (1E)-4-oxobut-1-ene-1,2,4-tricarboxylate <=> (1E)-4-oxobut-1-ene-1,2,4-tricarboxylate in the intracellular. R07839 (EC 5.3.3.16), encoded by C770_GR4Chr1821.
- (3E)-2-oxohex-3-enedioate <=> (3E)-2-oxohex-3-enedioate in the intracellular. R03966 (EC 5.3.2.-, 5.3.2.6), encoded by C770_GR4Chr2024 or C770_RS19825 [C770_GR4pC0167] or C770_RS22625 [C770_GR4pC0758] or C770_RS32650 [C770_GR4pD1387].

Genes: C770_GR4Chr0375, C770_GR4Chr0529, C770_RS26610, C770_GR4Chr0530, C770_GR4Chr0885, C770_GR4Chr1732, C770_GR4Chr3357, C770_RS21795, C770_GR4Chr2628, C770_RS30845, C770_RS26395, C770_RS26425, C770_RS26430, C770_GR4Chr1815, C770_GR4Chr1821, C770_GR4Chr1816, C770_RS17200, C770_RS26435, C770_RS17365, C770_RS26420, C770_GR4Chr2757, C770_RS26415, C770_GR4Chr2024, C770_RS19825, C770_RS22625, C770_RS32650